A KEGG organism pathway
Organism: Rhodococcus sp. WAY2 (Prokaryotes > Bacteria > Actinomycetota > Rhodococcus)
Genes are placed on KEGG's reference pathway by orthology. The organism may not use every step.
Only part of this genome's gene assignments is listed here.

[Reaction sequence 1]
Step 1: Pyruvate + Thiamin diphosphate => 2-(alpha-Hydroxyethyl)thiamine diphosphate. Pyruvate + Thiamin diphosphate <=> 2-(alpha-Hydroxyethyl)thiamine diphosphate + CO2 (R00014, EC 1.2.4.1). Catalysed by pyruvate dehydrogenase E1 component: aceE (GFS60_02567).
Step 2: 2-(alpha-Hydroxyethyl)thiamine diphosphate + Enzyme N6-(lipoyl)lysine <=> [Dihydrolipoyllysine-residue acetyltransferase] S-acetyldihydrolipoyllysine + Thiamin diphosphate (R03270, EC 1.2.4.1). Catalysed by pyruvate dehydrogenase E1 component: aceE.
Step 3: [Dihydrolipoyllysine-residue acetyltransferase] S-acetyldihydrolipoyllysine <=> Acetyl-CoA + Enzyme N6-(dihydrolipoyl)lysine. Acetyl-CoA + Enzyme N6-(dihydrolipoyl)lysine <=> CoA + [Dihydrolipoyllysine-residue acetyltransferase] S-acetyldihydrolipoyllysine (R02569, EC 2.3.1.12). Catalysed by pyruvate dehydrogenase E2 component (dihydrolipoyllysine-residue acetyltransferase): pdhC (GFS60_03584).
- Alternative to steps 1-3: Pyruvate => Acetyl-CoA. Pyruvate + CoA + NAD+ <=> Acetyl-CoA + CO2 + NADH + H+ (R00209, EC 1.2.1.104). Catalysed by pyruvate dehydrogenase E1 component: aceE; dihydrolipoyl dehydrogenase: lpd (GFS60_01613), lpd (GFS60_01976), lpd (GFS60_03504), lpd (GFS60_03583); pyruvate dehydrogenase E2 component (dihydrolipoyllysine-residue acetyltransferase): pdhC. Alternatively: 2 Reduced ferredoxin + Acetyl-CoA + CO2 + 2 H+ <=> 2 Oxidized ferredoxin + Pyruvate + CoA (R01196, EC 1.2.7.11). Catalysed by 2-oxoglutarate/2-oxoacid ferredoxin oxidoreductase subunit alpha: korA (GFS60_03946); 2-oxoglutarate/2-oxoacid ferredoxin oxidoreductase subunit beta: korB (GFS60_03947).
Step 4: Enzyme N6-(dihydrolipoyl)lysine <=> Enzyme N6-(lipoyl)lysine. Enzyme N6-(dihydrolipoyl)lysine + NAD+ <=> Enzyme N6-(lipoyl)lysine + NADH + H+ (R07618, EC 1.8.1.4). Catalysed by dihydrolipoyl dehydrogenase: lpd.

[Reaction sequence 2 (genes listed for only part of it)]
Step 1: Oxaloacetate + Acetyl-CoA <=> Citrate. Reaction R00351.
Step 2: Citrate <=> Isocitrate. Reaction R01325 then R01900 or R01324.
Step 3: Isocitrate => 2-Oxoglutarate. Isocitrate + NADP+ <=> Oxalosuccinate + NADPH + H+ (R01899, EC 1.1.1.42). Catalysed by isocitrate dehydrogenase: icd (GFS60_01452), icd (GFS60_05446). Then: Oxalosuccinate <=> 2-Oxoglutarate + CO2 (R00268, EC 1.1.1.42). Catalysed by isocitrate dehydrogenase: icd. Alternatively: Isocitrate + NADP+ <=> 2-Oxoglutarate + CO2 + NADPH + H+ (R00267, EC 1.1.1.42). Catalysed by isocitrate dehydrogenase: icd.

[Reaction sequence 3 (genes listed for only part of it)]
Step 1: Acetyl-CoA + Oxaloacetate <=> Citrate. Reaction R00351.
Step 2: Citrate <=> Isocitrate. Reaction R01325 then R01900 or R01324.
Step 3: Isocitrate => 2-Oxoglutarate. Reaction R01899 (icd), as in step 3 of reaction sequence 2. Then: Reaction R00268 (icd), as in step 3 of reaction sequence 2. Alternatively: Reaction R00267 (icd), as in step 3 of reaction sequence 2.
Step 4: 2-Oxoglutarate + Enzyme N6-(lipoyl)lysine => [Dihydrolipoyllysine-residue succinyltransferase] S-succinyldihydrolipoyllysine. 2-Oxoglutarate + Thiamin diphosphate <=> 3-Carboxy-1-hydroxypropyl-ThPP + CO2 (R00621, EC 1.2.4.2). Catalysed by multifunctional 2-oxoglutarate metabolism enzyme: sucA (GFS60_05223). Then: 3-Carboxy-1-hydroxypropyl-ThPP + Enzyme N6-(lipoyl)lysine <=> [Dihydrolipoyllysine-residue succinyltransferase] S-succinyldihydrolipoyllysine + Thiamin diphosphate (R03316, EC 1.2.4.2). Catalysed by multifunctional 2-oxoglutarate metabolism enzyme: sucA. Alternatively: 2-Oxoglutarate + Enzyme N6-(lipoyl)lysine <=> [Dihydrolipoyllysine-residue succinyltransferase] S-succinyldihydrolipoyllysine + CO2 (R01700, EC 1.2.4.2). Catalysed by multifunctional 2-oxoglutarate metabolism enzyme: sucA.
Step 5: [Dihydrolipoyllysine-residue succinyltransferase] S-succinyldihydrolipoyllysine <=> Succinyl-CoA + Enzyme N6-(dihydrolipoyl)lysine. Succinyl-CoA + Enzyme N6-(dihydrolipoyl)lysine <=> CoA + [Dihydrolipoyllysine-residue succinyltransferase] S-succinyldihydrolipoyllysine (R02570, EC 2.3.1.61). Catalysed by multifunctional 2-oxoglutarate metabolism enzyme: sucA.
Step 6: Enzyme N6-(dihydrolipoyl)lysine <=> Enzyme N6-(lipoyl)lysine. Reaction R07618 (lpd), as in step 4 of reaction sequence 1.
- Alternative to steps 4-5: 2-Oxoglutarate <=> Succinyl-CoA. 2 Reduced ferredoxin + Succinyl-CoA + CO2 + 2 H+ <=> 2 Oxidized ferredoxin + 2-Oxoglutarate + CoA (R01197, EC 1.2.7.11, 1.2.7.3). Catalysed by 2-oxoglutarate/2-oxoacid ferredoxin oxidoreductase subunit alpha: korA; 2-oxoglutarate/2-oxoacid ferredoxin oxidoreductase subunit beta: korB.
Step 7: Succinyl-CoA <=> Succinate. ATP + Succinate + CoA <=> ADP + Orthophosphate + Succinyl-CoA (R00405, EC 6.2.1.5). Catalysed by succinyl-CoA synthetase alpha subunit: sucD (GFS60_04802); succinyl-CoA synthetase beta subunit: sucC (GFS60_04801).
Step 8: Succinate <=> Fumarate. Quinone + Succinate <=> Hydroquinone + Fumarate (R02164, EC 1.3.5.1). Catalysed by succinate dehydrogenase flavoprotein subunit: sdhA (GFS60_02720), sdhA (GFS60_05455); succinate dehydrogenase iron-sulfur subunit: sdhB (GFS60_02721), sdhB (GFS60_05454).
Step 9: Fumarate <=> (S)-Malate. (S)-Malate <=> Fumarate + H2O (R01082, EC 4.2.1.2). Catalysed by fumarate hydratase, class I: fumB (GFS60_05129).
Step 10: (S)-Malate <=> Oxaloacetate. (S)-Malate + NAD+ <=> Oxaloacetate + NADH + H+ (R00342, EC 1.1.1.37). Catalysed by malate dehydrogenase: mdh (GFS60_04565).

[Further reactions]
- Oxaloacetate => Phosphoenolpyruvate. GTP + Oxaloacetate <=> GDP + Phosphoenolpyruvate + CO2 (R00431, EC 4.1.1.32). Catalysed by phosphoenolpyruvate carboxykinase (GTP): pckG (GFS60_04291), pckG (GFS60_07730).
- Oxaloacetate => Phosphoenolpyruvate. ITP + Oxaloacetate <=> IDP + Phosphoenolpyruvate + CO2 (R00726, EC 4.1.1.32). Catalysed by phosphoenolpyruvate carboxykinase (GTP): pckG.
- Pyruvate => Oxaloacetate. ATP + Pyruvate + HCO3- <=> ADP + Orthophosphate + Oxaloacetate (R00344, EC 6.4.1.1). Catalysed by pyruvate carboxylase: pyc (GFS60_05727).

Name of this pathway: Citrate cycle (TCA cycle) - Rhodococcus sp. WAY2
KEGG pathway rhwy00020
Class: Metabolism > Carbohydrate metabolism

[Modules complete in this genome]
- Citrate cycle, first carbon oxidation, oxaloacetate => 2-oxoglutarate (M00010)
- Gluconeogenesis, oxaloacetate => fructose-6P (M00003)
- Pyruvate oxidation, pyruvate => acetyl-CoA (M00307)
